Lipopolysaccharide biosynthesis in Escherichia coli P0299483 3
Subsystem of AGORA2 Escherichia coli P0299483 3, a genome-scale metabolic model of Escherichia coli P0299483 3, version 2.01. It holds 30 reactions and 22 genes.

- D-Arabinose 5-phosphate + H2O + Phosphoenolpyruvate <-> 3-Deoxy-D-manno-octulosonate 8-phosphate + phosphate in the cytosol. 3-deoxy-D-manno-octulosonic-acid 8-phosphate synthease, reversible (EC 2.5.1.55), encoded by ECP02994833_RS16005.
- H2O + 3-Deoxy-D-manno-octulosonate 8-phosphate -> 3-Deoxy-D-manno-2-octulosonate + phosphate in the cytosol. 3-deoxy-manno-octulosonate-8-phosphatase (EC 3.1.3.45), encoded by ECP02994833_RS06005.
- CTP + 3-Deoxy-D-manno-2-octulosonate -> CMP-3-deoxy-D-manno-octulosonate + Diphosphate in the cytosol. 3-deoxy-manno-octulosonate cytidylyltransferase (EC 2.7.7.38), encoded by ECP02994833_RS17345.
- CMP-3-deoxy-D-manno-octulosonate + KDO-lipid IV(A) <-> CMP + H+ + KDO(2)-lipid IV(A) in the cytosol. 3-deoxy-D-manno-octulosonic acid transferase (EC 2.4.99.13), no gene assigned.
- Dodecanoyl-ACP (n-C12:0ACP) + KDO(2)-lipid IV(A) -> acyl carrier protein + KDO(2)-lipid IV(A) with laurate in the cytosol. Endotoxin Synthesis (lauroyl transferase) (EC 2.3.1.-), encoded by ECP02994833_RS22045 or ECP02994833_RS16735 or ECP02994833_RS10255 or ECP02994833_RS13040.
- KDO(2)-lipid IV(A) with laurate + Myristoyl-ACP (n-C14:0ACP) -> acyl carrier protein + KDO(2)-lipid (A) in the cytosol. Endotoxin Synthesis (myristoyl transferase) (EC 2.3.1.-), no gene assigned.
- ADP-L-glycero-D-manno-heptose + KDO(2)-lipid (A) -> ADP + H+ + heptosyl-kdo2-lipidA in the cytosol. heptosyltransferase I (LPS core synthesis) (EC 2.4.1.-), encoded by ECP02994833_RS04080.
- ADP-L-glycero-D-manno-heptose + heptosyl-kdo2-lipidA -> ADP + H+ + heptosyl-heptosyl-kdo2-lipidA in the cytosol. heptosyltransferase II (LPS core synthesis) (EC 2.4.1.-), encoded by ECP02994833_RS04085.
- ATP + heptosyl-heptosyl-kdo2-lipidA -> ADP + H+ + phospho-heptosyl-heptosyl-kdo2-lipidA in the cytosol. LPS heptose kinase I (LPS core synthesis) (EC 2.7.1.166), encoded by ECP02994833_RS04045.
- ADP-L-glycero-D-manno-heptose + phospho-heptosyl-heptosyl-kdo2-lipidA -> ADP + H+ + heptosyl-phospho-heptosyl-heptosyl-kdo2-lipidA in the cytosol. heptosyltransferase III (LPS core synthesis) (EC 2.4.1.-), encoded by ECP02994833_RS04035.
- ATP + heptosyl-phospho-heptosyl-heptosyl-kdo2-lipidA -> ADP + H+ + phospho-heptosyl-phospho-heptosyl-heptosyl-kdo2-lipidA in the cytosol. LPS heptose kinase II (LPS core synthesis) (EC 2.7.1.167), encoded by ECP02994833_RS04060.
- CMP-3-deoxy-D-manno-octulosonate + phospho-heptosyl-phospho-heptosyl-heptosyl-kdo2-lipidA -> CMP + H+ + kdo-phospho-heptosyl-phospho-heptosyl-heptosyl-kdo2-lipidA in the cytosol. 3-deoxy-D-manno-octulosonic acid transferase III (LPS core biosynthesis) (EC 2.4.99.12), no gene assigned.
- dTDP-L-rhamnose + kdo-phospho-heptosyl-phospho-heptosyl-heptosyl-kdo2-lipidA -> dTDP + H+ + inner core oligosaccharide lipid A (E coli) in the cytosol. rhamnosyltransferase I (LPS core biosynthesis) (EC 2.4.1.-), no gene assigned.
- inner core oligosaccharide lipid A (E coli) + UDPglucose -> glucosyl-inner core oligosaccharide lipid A + H+ + UDP in the cytosol. glucosyltransferase I (LPS core synthesis) (EC 2.4.1.-), encoded by ECP02994833_RS04040.
- glucosyl-inner core oligosaccharide lipid A + UDPglucose -> galactosyl-glucosyl-inner core oligosaccharide lipid A + H+ + UDP in the cytosol. galactosyltransferase I (LPS core synthesis) (EC 2.4.1.-), no gene assigned.
- galactosyl-glucosyl-inner core oligosaccharide lipid A + UDPglucose -> glucosyl-galactosyl-glucosyl-inner core oligosaccharide lipid A + H+ + UDP in the cytosol. glucosyltransferase II (LPS core synthesis) (EC 2.4.1.-), no gene assigned.
- glucosyl-galactosyl-glucosyl-inner core oligosaccharide lipid A + UDPglucose -> glucosyl-glucosyl-galactosyl-glucosyl-inner core oligosaccharide lipid A + H+ + UDP in the cytosol. glucosyltransferase III (LPS core synthesis) (EC 2.4.1.-), encoded by ECP02994833_RS04065.
- ADP-L-glycero-D-manno-heptose + glucosyl-glucosyl-galactosyl-glucosyl-inner core oligosaccharide lipid A -> ADP + core oligosaccharide lipid A + H+ in the cytosol. heptosyltransferase IV (LPS core synthesis) (EC 2.4.1.56), no gene assigned.
- CMP-3-deoxy-D-manno-octulosonate + 2,3,23-Tetrakis(beta-hydroxymyristoyl)-D-glucosaminyl-1,6-beta-D-glucosamine 1,4-bisphosphate -> CMP + H+ + KDO-lipid IV(A) in the cytosol. 3-deoxy-D-manno-octulosonic acid transferase (EC 2.4.99.12), no gene assigned.
- Sedoheptulose 7-phosphate <-> D-Glycero-D-manno-heptose 7-phosphate in the cytosol. sedoheptulose 7-phosphate isomerase (reversible) (EC 5.3.1.-), no gene assigned.
- ATP + D-Glycero-D-manno-heptose 7-phosphate -> ADP + D-Glycero-D-manno-heptose 1,7-bisphosphate + H+ in the cytosol. D-glycero-D-manno-heptose 7-phosphate kinase (EC 2.7.1.167, 2.7.7.70), no gene assigned.
- D-Glycero-D-manno-heptose 1,7-bisphosphate + H2O -> D-Glycero-D-manno-heptose 1-phosphate + phosphate in the cytosol. D-glycero-D-manno-heptose 1,7-bisphosphate phosphatase (EC 3.1.3.82, 3.1.3.83), encoded by ECP02994833_RS21050.
- ATP + D-Glycero-D-manno-heptose 1-phosphate + H+ -> ADP-D-glycero-D-manno-heptose + Diphosphate in the cytosol. D-glycero-D-manno-hepose 1-phosphate adenyltransferase (EC 2.7.1.167, 2.7.7.70), no gene assigned.
- ADP-D-glycero-D-manno-heptose -> ADP-L-glycero-D-manno-heptose in the cytosol. ADP-D-glycero-D-manno-heptose epimerase (EC 5.1.3.20), encoded by ECP02994833_RS04090.
- dTDP-4-dehydro-6-deoxy-L-mannose(2-) + H+ + NADPH <-> dTDP-L-rhamnose + NADP+ in the cytosol. dTDP-4-dehydrorhamnose reductase, reversible (EC 1.1.1.133), no gene assigned.
- H2O + UDP-3-O-(3-hydroxytetradecanoyl)-N-acetylglucosamine -> Acetate + UDP-3-O-(3-hydroxytetradecanoyl)-D-glucosamine in the cytosol. UDP-3-O-acetylglucosamine deacetylase (EC 3.5.1.108), encoded by ECP02994833_RS21620.
- (R)-3-Hydroxytetradecanoyl-[acyl-carrier protein] + UDP-3-O-(3-hydroxytetradecanoyl)-D-glucosamine -> acyl carrier protein + H+ + UDP-2,3-bis(3-hydroxytetradecanoyl)glucosamine in the cytosol. UDP-3-O-(3-hydroxymyristoyl)glucosamine acyltransferase (EC 2.3.1.191), encoded by ECP02994833_RS21165 or ECP02994833_RS13070.
- 2,3-Bis(3-hydroxytetradecanoyl)-beta-D-glucosaminyl 1-phosphate + UDP-2,3-bis(3-hydroxytetradecanoyl)glucosamine -> H+ + Lipid A Disaccharide + UDP in the cytosol. Lipid A disaccaride synthase (EC 2.4.1.182), encoded by ECP02994833_RS21150.
- ATP + Lipid A Disaccharide -> ADP + H+ + 2,3,23-Tetrakis(beta-hydroxymyristoyl)-D-glucosaminyl-1,6-beta-D-glucosamine 1,4-bisphosphate in the cytosol. Tetraacyldisaccharide 4kinase (EC 2.7.1.130), encoded by ECP02994833_RS17360.
- H2O + UDP-2,3-bis(3-hydroxytetradecanoyl)glucosamine -> 2 H+ + 2,3-Bis(3-hydroxytetradecanoyl)-beta-D-glucosaminyl 1-phosphate + UMP in the cytosol. UDP-sugar hydrolase (EC 3.6.1.45), encoded by ECP02994833_RS19460.